One subsystem of iRS1597 (DanniD3/REI601M_lokaverkefni), a genome-scale metabolic model of Arabidopsis thaliana: 6 reactions and 7 genes.
The model file names no subsystems; reactions are grouped by the subsystem or pathway that their identifiers have in BiGG, VMH, KEGG or MetaCyc, so a group may be only a fragment of its pathway.

reaction | equation | compartment | EC | gene rule | PMID
S-Adenosyl-L-methionine:L-methionine S-methyltransferase | S-Adenosyl-L-homocysteine + Se-Methylselenomethionine → S-Adenosyl-L-methionine + Selenomethionine | cytoplasm | - | MMT | -
Selenomethionine:tRNAMet ligase (AMP-forming) | H+ + AMP + Diphosphate + Selenomethionyl-tRNA(Met) → ATP + Selenomethionine + tRNA(Met) | cytoplasm | - | OVA1 or AT4G13780 | -
ATP:sulfate adenylyltransferase | H+ + Diphosphate + Adenylylselenate ⇌ ATP + Selenate | cytoplasm | - | APS3 or APS4 | -
Selenocystathionine L-homocysteine-lyase (deaminating) | Pyruvate + NH3 + Selenohomocysteine → H2O + Selenocystathionine | cytoplasm | - | CBL | -
O-Phosphorylhomoserine succinate-lyase (adding cysteine) | O-Phosphorylhomoserine + Selenocysteine → Orthophosphate + Selenocystathionine | cytoplasm | - | MTO1 | -
O-Succinyl-L-homoserine succinate-lyase (adding cysteine) | Selenocysteine + O-Succinylhomoserine → H+ + Succinate + Selenocystathionine | cytoplasm | - | MTO1 | -

Subsystem: Selenocompound metabolism